One subsystem of OptFlux repository model iND750, a genome-scale metabolic model of Saccharomyces cerevisiae S288C: 113 reactions and 82 genes.

1. _5-Aminolevulinate transport in via proton symport
   5-Amino-4-oxopentanoate [extraorganism] + H+ [extraorganism] => 5-Amino-4-oxopentanoate [cytosol] + H+ [cytosol]
   Genes: UGA4 [YDL210W]

2. _8-Amino-7-oxononanoate reversible transport via proton symport
   8-Amino-7-oxononanoate [extraorganism] + H+ [extraorganism] <=> 8-Amino-7-oxononanoate [cytosol] + H+ [cytosol]

3. L-arabinitol transport via passive diffusion
   L-Arabinitol [extraorganism] <=> L-Arabinitol [cytosol]

4. _4-aminobutyrate transport in via proton symport
   4-Aminobutanoate [extraorganism] + H+ [extraorganism] => 4-Aminobutanoate [cytosol] + H+ [cytosol]
   Genes: (PUT4 [YOR348C]) or (UGA4 [YDL210W])

5. acetaldehyde reversible transport
   Acetaldehyde [extraorganism] <=> Acetaldehyde [cytosol]

6. acetate reversible transport via proton symport
   Acetate [extraorganism] + H+ [extraorganism] <=> Acetate [cytosol] + H+ [cytosol]
   Genes: BPH1 [YCR032W]

7. adenine transport in via proton symport
   Adenine [extraorganism] + H+ [extraorganism] => Adenine [cytosol] + H+ [cytosol]
   Genes: (FCY22 [YER060W-A]) or (FCY2 [YER056C]) or (TPN1 [YGL186C]) or (FCY21 [YER060W])

8. adenosine transport in via proton symport
   Adenosine [extraorganism] + H+ [extraorganism] => Adenosine [cytosol] + H+ [cytosol]

9. L-alanine reversible transport via proton symport
   L-Alanine [extraorganism] + H+ [extraorganism] <=> L-Alanine [cytosol] + H+ [cytosol]
   Genes: (TAT2 [YOL020W]) or (GAP1 [YKR039W]) or (AGP1 [YCL025C]) or (DIP5 [YPL265W]) or (PUT4 [YOR348C])

10. allantoin irreversible uniport
   Allantoin [extraorganism] => Allantoin [cytosol]
   Genes: DAL4 [YIR028W]

11. allantoate irreversible uniport
   Allantoate [extraorganism] => Allantoate [cytosol]
   Genes: DAL5 [YJR152W]

12. S-adenosyl-L-methionine transport in via proton symport
   S-Adenosyl-L-methionine [extraorganism] + H+ [extraorganism] => S-Adenosyl-L-methionine [cytosol] + H+ [cytosol]
   Genes: SAM3 [YPL274W]

13. D-arabinose reversible transport
   D-Arabinose [extraorganism] <=> D-Arabinose [cytosol]

14. L-arabinoase extracellular transport
   L-Arabinose [extraorganism] <=> L-Arabinose [cytosol]

15. L-arganine reversible transport via proton symport
   L-Arginine [extraorganism] + H+ [extraorganism] <=> L-Arginine [cytosol] + H+ [cytosol]
   Genes: (GAP1 [YKR039W]) or (ALP1 [YNL270C]) or (CAN1 [YEL063C])

16. L-asparagine reversible transport via proton symport
   L-Asparagine [extraorganism] + H+ [extraorganism] <=> L-Asparagine [cytosol] + H+ [cytosol]
   Genes: (DIP5 [YPL265W]) or (GAP1 [YKR039W]) or (GNP1 [YDR508C]) or (AGP1 [YCL025C])

17. L-aspartate reversible transport via proton symport
   L-Aspartate [extraorganism] + H+ [extraorganism] <=> L-Aspartate [cytosol] + H+ [cytosol]
   Genes: (AGP3 [YFL055W]) or (DIP5 [YPL265W]) or (GAP1 [YKR039W])

18. ATPase, cytosolic, EC 3.6.3.6
   ATP [cytosol] + H2O [cytosol] => ADP [cytosol] + H+ [extraorganism] + Phosphate [cytosol]
   Genes: (PMA2 [YPL036W] and PMP1 [YCR024C-A] and PMP2 [YEL017C-A]) or (PMA1 [YGL008C] and PMP1 [YCR024C-A] and PMP2 [YEL017C-A])

19. Biotin uptake
   Biotin [extraorganism] + H+ [extraorganism] => Biotin [cytosol] + H+ [cytosol]
   Genes: (VHT1 [YGR065C]) or (BIO5 [YNR056C])

20. choline transport via proton symport
   Choline [extraorganism] + H+ [extraorganism] => Choline [cytosol] + H+ [cytosol]
   Genes: HNM1 [YGL077C]

21. citrate reversible transport via symport
   Citrate [extraorganism] + H+ [extraorganism] <=> Citrate [cytosol] + H+ [cytosol]

22. CO2 transporter via diffusion
   CO2 [extraorganism] <=> CO2 [cytosol]

23. L-carnitine reversible transport
   L-Carnitine [extraorganism] <=> L-Carnitine [cytosol]
   Genes: AGP2 [YBR132C]

24. cytosine transport in via proton symport
   Cytosine [extraorganism] + H+ [extraorganism] => Cytosine [cytosol] + H+ [cytosol]
   Genes: (TPN1 [YGL186C]) or (FCY22 [YER060W-A]) or (FCY21 [YER060W]) or (FCY2 [YER056C])

25. L-cysteine reversible transport via proton symport
   L-Cysteine [extraorganism] + H+ [extraorganism] <=> L-Cysteine [cytosol] + H+ [cytosol]
   Genes: (TAT2 [YOL020W]) or (BAP3 [YDR046C]) or (GAP1 [YKR039W]) or (BAP2 [YBR068C]) or (GNP1 [YDR508C]) or (TAT1 [YBR069C])

26. cytidine transport in via proton symport
   Cytidine [extraorganism] + H+ [extraorganism] => Cytidine [cytosol] + H+ [cytosol]

27. deoxyadenosine transport in via proton symport
   Deoxyadenosine [extraorganism] + H+ [extraorganism] => Deoxyadenosine [cytosol] + H+ [cytosol]

28. _7,8-Diaminononanoate reversible transport via proton symport
   7,8-Diaminononanoate [extraorganism] + H+ [extraorganism] <=> 7,8-Diaminononanoate [cytosol] + H+ [cytosol]

29. deoxycytidine transport in via proton symport
   Deoxycytidine [extraorganism] + H+ [extraorganism] => Deoxycytidine [cytosol] + H+ [cytosol]

30. deoxyguanosine transport in via proton symport
   Deoxyguanosine [extraorganism] + H+ [extraorganism] => Deoxyguanosine [cytosol] + H+ [cytosol]

31. deoxyinosine transport in via proton symport
   Deoxyinosine [extraorganism] + H+ [extraorganism] => Deoxyinosine [cytosol] + H+ [cytosol]

32. dTTP reversible uniport
   dTTP [extraorganism] <=> dTTP [cytosol]

33. deoxyuridine transport in via proton symport
   Deoxyuridine [extraorganism] + H+ [extraorganism] => Deoxyuridine [cytosol] + H+ [cytosol]

34. ergosterol reversible transport
   Ergosterol [extraorganism] <=> Ergosterol [cytosol]
   Genes: AUS1 [YOR011W]

35. ethanol reversible transport
   Ethanol [extraorganism] <=> Ethanol [cytosol]

36. formate transport via diffusion
   Formate [extraorganism] <=> Formate [cytosol]

37. D-fructose transport in via proton symport
   D-Fructose [extraorganism] + H+ [extraorganism] => D-Fructose [cytosol] + H+ [cytosol]
   Genes: (HXT16 [YJR158W]) or (HXT5 [YHR096C]) or (HXT11 [YOL156W]) or (HXT17 [YNR072W]) or (HXT3 [YDR345C]) or (HXT6 [YDR343C]) or (HXT10 [YFL011W]) or (HXT9 [YJL219W]) or (HXT8 [YJL214W]) or (HXT2 [YMR011W]) or (HXT1 [YHR094C]) or (HXT13 [YEL069C]) or (HXT7 [YDR342C]) or (HXT4 [YHR092C]) or (HXT15 [YDL245C])

38. fumarate reversible transport via symport
   Fumarate [extraorganism] + H+ [extraorganism] <=> Fumarate [cytosol] + H+ [cytosol]

39. D-galactose transport in via proton symport
   D-Galactose [extraorganism] + H+ [extraorganism] => D-Galactose [cytosol] + H+ [cytosol]
   Genes: (STL1 [YDR536W]) or (HXT14 [YNL318C]) or (GAL2 [YLR081W]) or (HXT11 [YOL156W]) or (HXT10 [YFL011W]) or (HXT9 [YJL219W])

40. D-glucosamine 6-phosphate reversible uniport
   D-Glucosamine 6-phosphate [extraorganism] <=> D-Glucosamine 6-phosphate [cytosol]

41. Glycoaldehydye reversible transport
   Glycolaldehyde [extraorganism] <=> Glycolaldehyde [cytosol]

42. glucose transport (uniport)
   D-Glucose [extraorganism] => D-Glucose [cytosol]
   Genes: (HXT2 [YMR011W]) or (HXT15 [YDL245C]) or (HXT9 [YJL219W]) or (GAL2 [YLR081W]) or (HXT4 [YHR092C]) or (HXT8 [YJL214W]) or (HXT5 [YHR096C]) or (HXT13 [YEL069C]) or (HXT11 [YOL156W]) or (HXT10 [YFL011W]) or (HXT3 [YDR345C]) or (HXT6 [YDR343C]) or (HXT7 [YDR342C]) or (HXT16 [YJR158W]) or (STL1 [YDR536W]) or (HXT17 [YNR072W]) or (HXT1 [YHR094C])

43. L-glutamine reversible transport via proton symport
   L-Glutamine [extraorganism] + H+ [extraorganism] <=> L-Glutamine [cytosol] + H+ [cytosol]
   Genes: (GNP1 [YDR508C]) or (AGP1 [YCL025C]) or (GAP1 [YKR039W]) or (DIP5 [YPL265W])

44. L-glutamate transport via proton symport, reversible
   L-Glutamate [extraorganism] + H+ [extraorganism] <=> L-Glutamate [cytosol] + H+ [cytosol]
   Genes: (AGP1 [YCL025C]) or (AGP3 [YFL055W]) or (GAP1 [YKR039W]) or (STL1 [YDR536W]) or (DIP5 [YPL265W])

45. glycerol transport via channel
   Glycerol [cytosol] <=> Glycerol [extraorganism]
   Genes: FPS1 [YLL043W]

46. glycine reversible transport via proton symport
   Glycine [extraorganism] + H+ [extraorganism] <=> Glycine [cytosol] + H+ [cytosol]
   Genes: (DIP5 [YPL265W]) or (GAP1 [YKR039W]) or (PUT4 [YOR348C]) or (TAT2 [YOL020W])

47. guanosine transport in via proton symport
   Guanosine [extraorganism] + H+ [extraorganism] => Guanosine [cytosol] + H+ [cytosol]

48. oxidized glutathione irreversible uniport
   Oxidized glutathione [extraorganism] => Oxidized glutathione [cytosol]

49. guanine reversible transport via proton symport
   Guanine [extraorganism] + H+ [extraorganism] <=> Guanine [cytosol] + H+ [cytosol]
   Genes: (TPN1 [YGL186C]) or (FCY2 [YER056C]) or (FCY21 [YER060W]) or (FCY22 [YER060W-A])

50. H2O transport via diffusion
   H2O [extraorganism] <=> H2O [cytosol]

51. Hexadecanoate (n-C16:0) transport in via uniport
   Hexadecanoate (n-C16:0) [extraorganism] => Hexadecanoate (n-C16:0) [cytosol]

52. hexadecenoate (n-C16:1) transport in via uniport
   Hexadecenoate (n-C16:1) [extraorganism] => Hexadecenoate (n-C16:1) [cytosol]

53. L-histidine reversible transport via proton symport
   H+ [extraorganism] + L-Histidine [extraorganism] <=> H+ [cytosol] + L-Histidine [cytosol]
   Genes: (AGP1 [YCL025C]) or (GAP1 [YKR039W]) or (HIP1 [YGR191W]) or (TAT1 [YBR069C])

54. hypoxanthine reversible transport via proton symport
   H+ [extraorganism] + Hypoxanthine [extraorganism] <=> H+ [cytosol] + Hypoxanthine [cytosol]

55. L-isoleucine reversible transport via proton symport
   H+ [extraorganism] + L-Isoleucine [extraorganism] <=> H+ [cytosol] + L-Isoleucine [cytosol]
   Genes: (AGP1 [YCL025C]) or (GAP1 [YKR039W]) or (TAT1 [YBR069C]) or (BAP2 [YBR068C]) or (BAP3 [YDR046C])

56. inositol transport in via proton symport
   H+ [extraorganism] + myo-Inositol [extraorganism] => H+ [cytosol] + myo-Inositol [cytosol]
   Genes: (ITR1 [YDR497C]) or (ITR2 [YOL103W])

57. inosine transport in via proton symport
   H+ [extraorganism] + Inosine [extraorganism] => H+ [cytosol] + Inosine [cytosol]

58. potassium reversible transport  via proton symport
   H+ [extraorganism] + potassium [extraorganism] <=> H+ [cytosol] + potassium [cytosol]

59. L-leucine reversible transport via proton symport
   H+ [extraorganism] + L-Leucine [extraorganism] <=> H+ [cytosol] + L-Leucine [cytosol]
   Genes: (BAP3 [YDR046C]) or (GNP1 [YDR508C]) or (TAT1 [YBR069C]) or (BAP2 [YBR068C]) or (AGP1 [YCL025C]) or (GAP1 [YKR039W])

60. L-lysine reversible transport via proton symport
   H+ [extraorganism] + L-Lysine [extraorganism] <=> H+ [cytosol] + L-Lysine [cytosol]
   Genes: (GAP1 [YKR039W]) or (LYP1 [YNL268W])

61. L-lactate reversible transport via proton symport
   H+ [extraorganism] + L-Lactate [extraorganism] <=> H+ [cytosol] + L-Lactate [cytosol]
   Genes: JEN1 [YKL217W]

62. maltose transport in via proton symport
   H+ [extraorganism] + Maltose [extraorganism] => H+ [cytosol] + Maltose [cytosol]
   Genes: (MAL31 [YBR298C]) or (MPH2 [YDL247W]) or (MPH3 [YJR160C]) or (MAL11 [YGR289C])

63. L-malate reversible transport via proton symport
   H+ [extraorganism] + L-Malate [extraorganism] <=> H+ [cytosol] + L-Malate [cytosol]

64. alpha-ketoglutarate/malate transporter
   2-Oxoglutarate [cytosol] + L-Malate [extraorganism] <=> 2-Oxoglutarate [extraorganism] + L-Malate [cytosol]

65. _2-oxoglutarate reversible transport via symport
   2-Oxoglutarate [extraorganism] + H+ [extraorganism] <=> 2-Oxoglutarate [cytosol] + H+ [cytosol]

66. D-mannose transport in via proton symport
   H+ [extraorganism] + D-Mannose [extraorganism] => H+ [cytosol] + D-Mannose [cytosol]
   Genes: (HXT16 [YJR158W]) or (HXT5 [YHR096C]) or (HXT11 [YOL156W]) or (HXT17 [YNR072W]) or (HXT3 [YDR345C]) or (HXT6 [YDR343C]) or (HXT10 [YFL011W]) or (HXT9 [YJL219W]) or (HXT8 [YJL214W]) or (HXT2 [YMR011W]) or (HXT1 [YHR094C]) or (HXT13 [YEL069C]) or (HXT7 [YDR342C]) or (HXT4 [YHR092C]) or (HXT15 [YDL245C])

67. melibiose transport in via symport
   H+ [extraorganism] + Melibiose [extraorganism] => H+ [cytosol] + Melibiose [cytosol]

68. L-methionine reversible transport via proton symport
   H+ [extraorganism] + L-Methionine [extraorganism] <=> H+ [cytosol] + L-Methionine [cytosol]
   Genes: (BAP3 [YDR046C]) or (GAP1 [YKR039W]) or (AGP1 [YCL025C]) or (MUP1 [YGR055W]) or (MUP3 [YHL036W]) or (BAP2 [YBR068C]) or (GNP1 [YDR508C])

69. S-methylmethionine permease
   H+ [extraorganism] + S-Methyl-L-methionine [extraorganism] => H+ [cytosol] + S-Methyl-L-methionine [cytosol]
   Genes: MMP1 [YLL061W]

70. sodium proton antiporter (H:NA is 1:1)
   H+ [extraorganism] + Sodium [cytosol] <=> H+ [cytosol] + Sodium [extraorganism]
   Genes: NHA1 [YLR138W]

71. ammonia reversible transport
   Ammonium [extraorganism] <=> Ammonium [cytosol]
   Genes: (MEP2 [YNL142W]) or (MEP3 [YPR138C]) or (MEP1 [YGR121C])

72. nmntp
   H+ [extraorganism] + NMN [extraorganism] => H+ [cytosol] + NMN [cytosol]

73. o2 transport (diffusion)
   O2 [extraorganism] <=> O2 [cytosol]

74. Octadecanoate (n-C18:0) transport in via uniport
   octadecanoate (n-C18:0) [extraorganism] => octadecanoate (n-C18:0) [cytosol]

75. Octadecenoate (n-C18:1) transport in via uniport
   octadecenoate (n-C18:1) [extraorganism] => octadecenoate (n-C18:1) [cytosol]

76. Octadecynoate (n-C18:2) transport in via uniport
   octadecadienoate (n-C18:2) [extraorganism] => octadecadienoate (n-C18:2) [cytosol]

77. orntithine reversible transport in via proton symport
   H+ [extraorganism] + Ornithine [extraorganism] <=> H+ [cytosol] + Ornithine [cytosol]
   Genes: (GAP1 [YKR039W]) or (CAN1 [YEL063C])

78. PAP reversible uniport
   Adenosine 3',5'-bisphosphate [extraorganism] <=> Adenosine 3',5'-bisphosphate [cytosol]

79. peptide transport in via proton symport
   H+ [extraorganism] + peptide [extraorganism] => H+ [cytosol] + peptide [cytosol]
   Genes: PTR2 [YKR093W]

80. L-phenylalanine reversible transport via proton symport
   H+ [extraorganism] + L-Phenylalanine [extraorganism] <=> H+ [cytosol] + L-Phenylalanine [cytosol]
   Genes: (AGP1 [YCL025C]) or (GAP1 [YKR039W]) or (BAP3 [YDR046C]) or (TAT2 [YOL020W]) or (BAP2 [YBR068C])

81. phosphate reversible transport via symport
   H+ [extraorganism] + Phosphate [extraorganism] <=> H+ [cytosol] + Phosphate [cytosol]
   Genes: (GIT1 [YCR098C]) or (PHO87 [YCR037C]) or (PHO89 [YBR296C]) or (PHO84 [YML123C]) or (PHO91 [YNR013C]) or (PHO90 [YJL198W])

82. Pantothenate reversible transport via proton symport
   H+ [extraorganism] + (R)-Pantothenate [extraorganism] <=> H+ [cytosol] + (R)-Pantothenate [cytosol]
   Genes: FEN2 [YCR028C]

83. L-proline reversible transport via proton symport
   H+ [extraorganism] + L-Proline [extraorganism] <=> H+ [cytosol] + L-Proline [cytosol]
   Genes: (PUT4 [YOR348C]) or (GAP1 [YKR039W])

84. putrescine transport in via proton symport
   H+ [extraorganism] + Putrescine [extraorganism] => H+ [cytosol] + Putrescine [cytosol]

85. pyruvate transport in via proton symport
   H+ [extraorganism] + Pyruvate [extraorganism] => H+ [cytosol] + Pyruvate [cytosol]
   Genes: JEN1 [YKL217W]

86. riboflavin transport in via proton symport
   H+ [extraorganism] + Riboflavin [extraorganism] => H+ [cytosol] + Riboflavin [cytosol]

87. ribose transport in via proton symporter
   H+ [extraorganism] + D-Ribose [extraorganism] => H+ [cytosol] + D-Ribose [cytosol]

88. D-sorbitol transport via passive diffusion
   D-Sorbitol [extraorganism] <=> D-Sorbitol [cytosol]

89. L-sorbitol transport via passive diffusion
   L-Sorbitol [extraorganism] <=> L-Sorbitol [cytosol]

90. L-serine reversible transport via proton symport
   H+ [extraorganism] + L-Serine [extraorganism] <=> H+ [cytosol] + L-Serine [cytosol]
   Genes: (AGP1 [YCL025C]) or (AGP3 [YFL055W]) or (DIP5 [YPL265W]) or (GNP1 [YDR508C]) or (GAP1 [YKR039W])

91. sulfate irreversible uniport
   Sulfate [extraorganism] => Sulfate [cytosol]
   Genes: (SUL1 [YBR294W]) or (SUL2 [YLR092W]) or (VSB1 [YGR125W])

92. spermidine transport in via proton symport
   H+ [extraorganism] + Spermidine [extraorganism] => H+ [cytosol] + Spermidine [cytosol]

93. spermine irreversible uniport
   Spermine [extraorganism] => Spermine [cytosol]

94. L-sorbose reversible transport
   L-Sorbose [extraorganism] <=> L-Sorbose [cytosol]

95. succinate transport via proton symport
   H+ [extraorganism] + Succinate [extraorganism] <=> H+ [cytosol] + Succinate [cytosol]

96. sucrose transport in via proton symport
   H+ [extraorganism] + Sucrose [extraorganism] => H+ [cytosol] + Sucrose [cytosol]

97. thymidine transport in via proton symport
   H+ [extraorganism] + Thymidine [extraorganism] => H+ [cytosol] + Thymidine [cytosol]

98. Thiamine transport in via proton symport
   H+ [extraorganism] + Thiamin [extraorganism] => H+ [cytosol] + Thiamin [cytosol]
   Genes: (THI7 [YLR237W]) or (THI72 [YOR192C]) or (NRT1 [YOR071C])

99. L-threonine reversible transport via proton symport
   H+ [extraorganism] + L-Threonine [extraorganism] <=> H+ [cytosol] + L-Threonine [cytosol]
   Genes: (AGP1 [YCL025C]) or (TAT1 [YBR069C]) or (GAP1 [YKR039W]) or (GNP1 [YDR508C])

100. thymine reversible transport via proton antiport
   H+ [extraorganism] + Thymine [cytosol] <=> H+ [cytosol] + Thymine [extraorganism]

101. trehalose transport in via proton symporter
   H+ [extraorganism] + Trehalose [extraorganism] => H+ [cytosol] + Trehalose [cytosol]

102. L-tryptophan reversible transport via proton symport
   H+ [extraorganism] + L-Tryptophan [extraorganism] <=> H+ [cytosol] + L-Tryptophan [cytosol]
   Genes: (TAT2 [YOL020W]) or (GAP1 [YKR039W]) or (TAT1 [YBR069C]) or (BAP2 [YBR068C]) or (BAP3 [YDR046C])

103. Tetradecanoate (n-C14:0) transport in via uniport
   tetradecanoate (n-C14:0) [extraorganism] => tetradecanoate (n-C14:0) [cytosol]

104. L-tyrosine reversible transport via proton symport
   H+ [extraorganism] + L-Tyrosine [extraorganism] <=> H+ [cytosol] + L-Tyrosine [cytosol]
   Genes: (BAP2 [YBR068C]) or (BAP3 [YDR046C]) or (TAT1 [YBR069C]) or (TAT2 [YOL020W]) or (AGP1 [YCL025C]) or (GAP1 [YKR039W])

105. uracil transport in via proton symport
   H+ [extraorganism] + Uracil [extraorganism] => H+ [cytosol] + Uracil [cytosol]
   Genes: FUR4 [YBR021W]

106. urea reversible transport via proton symport (2 H+)
   2 H+ [extraorganism] + Urea [extraorganism] <=> 2 H+ [cytosol] + Urea [cytosol]
   Genes: DUR3 [YHL016C]

107. uridine transport in via proton symport
   H+ [extraorganism] + Uridine [extraorganism] => H+ [cytosol] + Uridine [cytosol]
   Genes: FUI1 [YBL042C]

108. L-valine reversible transport via proton symport
   H+ [extraorganism] + L-Valine [extraorganism] <=> H+ [cytosol] + L-Valine [cytosol]
   Genes: (BAP3 [YDR046C]) or (AGP1 [YCL025C]) or (GAP1 [YKR039W]) or (TAT1 [YBR069C]) or (BAP2 [YBR068C])

109. xanthine reversible transport
   Xanthine [extraorganism] <=> Xanthine [cytosol]

110. xanthosine transport in via proton symport
   H+ [extraorganism] + Xanthosine [extraorganism] => H+ [cytosol] + Xanthosine [cytosol]

111. Xylitol transport via passive diffusion
   Xylitol [extraorganism] <=> Xylitol [cytosol]

112. D-xylose reversible transport
   D-Xylose [extraorganism] <=> D-Xylose [cytosol]

113. zymosterol reversible transport
   zymosterol [extraorganism] <=> zymosterol [cytosol]
   Genes: AUS1 [YOR011W]

Subsystem: Transport, Extracellular